# Purine metabolism - Shigella flexneri 2002017 (serotype Fxv)
KEGG pathway sfe00230
Organism: Shigella flexneri 2002017 (serotype Fxv) (Prokaryotes > Bacteria > Enterobacteria > Shigella)
Derived from the reference map by orthology, which does not show that the pathway is active here.
Class: Metabolism > Nucleotide metabolism

De novo purine biosynthesis, PRPP + glutamine => IMP (module M00048, complete in this genome)
1. 5-Phospho-alpha-D-ribose 1-diphosphate + L-Glutamine => 5-Phosphoribosylamine. 5-Phosphoribosylamine + Diphosphate + L-Glutamate <=> L-Glutamine + 5-Phospho-alpha-D-ribose 1-diphosphate + H2O (R01072, EC 2.4.2.14). Catalysed by amidophosphoribosyltransferase: purF (SFxv_2633).
2. 5-Phosphoribosylamine => 5'-Phosphoribosylglycinamide. ATP + 5-Phosphoribosylamine + Glycine <=> ADP + Orthophosphate + 5'-Phosphoribosylglycinamide (R04144, EC 6.3.4.13). Catalysed by phosphoribosylamine---glycine ligase: purD (SFxv_4444).
3. 5'-Phosphoribosylglycinamide => 5'-Phosphoribosyl-N-formylglycinamide. 10-Formyltetrahydrofolate + 5'-Phosphoribosylglycinamide <=> Tetrahydrofolate + 5'-Phosphoribosyl-N-formylglycinamide (R04325, EC 2.1.2.2). Catalysed by phosphoribosylglycinamide formyltransferase 1: purN (SFxv_2798). Alternatively: Formate + ATP + 5'-Phosphoribosylglycinamide <=> ADP + Orthophosphate + 5'-Phosphoribosyl-N-formylglycinamide (R06974, EC 6.3.1.21). Catalysed by phosphoribosylglycinamide formyltransferase 2: purT (SFxv_2082).
4. 5'-Phosphoribosyl-N-formylglycinamide => 2-(Formamido)-N1-(5'-phosphoribosyl)acetamidine. ATP + 5'-Phosphoribosyl-N-formylglycinamide + L-Glutamine + H2O <=> ADP + Orthophosphate + 2-(Formamido)-N1-(5'-phosphoribosyl)acetamidine + L-Glutamate (R04463, EC 6.3.5.3). Catalysed by phosphoribosylformylglycinamidine synthase: purL (SFxv_2860).
5. 2-(Formamido)-N1-(5'-phosphoribosyl)acetamidine => Aminoimidazole ribotide. ATP + 2-(Formamido)-N1-(5'-phosphoribosyl)acetamidine <=> ADP + Orthophosphate + Aminoimidazole ribotide (R04208, EC 6.3.3.1). Catalysed by phosphoribosylformylglycinamidine cyclo-ligase: purM (SFxv_2797).
6. Aminoimidazole ribotide => 5-Carboxyamino-1-(5-phospho-D-ribosyl)imidazole. ATP + Aminoimidazole ribotide + HCO3- <=> ADP + Orthophosphate + 5-Carboxyamino-1-(5-phospho-D-ribosyl)imidazole (R07404, EC 6.3.4.18). Catalysed by 5-(carboxyamino)imidazole ribonucleotide synthase: purK (SFxv_0500).
7. 5-Carboxyamino-1-(5-phospho-D-ribosyl)imidazole <=> 1-(5-Phospho-D-ribosyl)-5-amino-4-imidazolecarboxylate (R07405, EC 5.4.99.18). Catalysed by 5-(carboxyamino)imidazole ribonucleotide mutase: purE (SFxv_0501).
8. 1-(5-Phospho-D-ribosyl)-5-amino-4-imidazolecarboxylate <=> 1-(5'-Phosphoribosyl)-5-amino-4-(N-succinocarboxamide)-imidazole. ATP + 1-(5-Phospho-D-ribosyl)-5-amino-4-imidazolecarboxylate + L-Aspartate <=> ADP + Orthophosphate + 1-(5'-Phosphoribosyl)-5-amino-4-(N-succinocarboxamide)-imidazole (R04591, EC 6.3.2.6). Catalysed by phosphoribosylaminoimidazole-succinocarboxamide synthase: purC (SFxv_2773).
9. 1-(5'-Phosphoribosyl)-5-amino-4-(N-succinocarboxamide)-imidazole <=> 1-(5'-Phosphoribosyl)-5-amino-4-imidazolecarboxamide. 1-(5'-Phosphoribosyl)-5-amino-4-(N-succinocarboxamide)-imidazole <=> Fumarate + 1-(5'-Phosphoribosyl)-5-amino-4-imidazolecarboxamide (R04559, EC 4.3.2.2). Catalysed by adenylosuccinate lyase: purB (SFxv_1311).
10. 1-(5'-Phosphoribosyl)-5-amino-4-imidazolecarboxamide => 1-(5'-Phosphoribosyl)-5-formamido-4-imidazolecarboxamide. 10-Formyltetrahydrofolate + 1-(5'-Phosphoribosyl)-5-amino-4-imidazolecarboxamide <=> Tetrahydrofolate + 1-(5'-Phosphoribosyl)-5-formamido-4-imidazolecarboxamide (R04560, EC 2.1.2.3). Catalysed by phosphoribosylaminoimidazolecarboxamide formyltransferase / IMP cyclohydrolase: purH (SFxv_4445).
11. 1-(5'-Phosphoribosyl)-5-formamido-4-imidazolecarboxamide <=> IMP. IMP + H2O <=> 1-(5'-Phosphoribosyl)-5-formamido-4-imidazolecarboxamide (R01127, EC 3.5.4.10). Catalysed by phosphoribosylaminoimidazolecarboxamide formyltransferase / IMP cyclohydrolase: purH.

Guanine ribonucleotide biosynthesis, IMP => GDP,GTP (module M00050, complete in this genome)
1. IMP => Xanthosine 5'-phosphate. IMP + NAD+ + H2O <=> Xanthosine 5'-phosphate + NADH + H+ (R01130, EC 1.1.1.205). Catalysed by IMP dehydrogenase: guaB (SFxv_2809).
2. Xanthosine 5'-phosphate => GMP. ATP + Xanthosine 5'-phosphate + Ammonia <=> AMP + Diphosphate + GMP (R01230, EC 6.3.5.2). Catalysed by GMP synthase (glutamine-hydrolysing): guaA (SFxv_2808). Alternatively: ATP + Xanthosine 5'-phosphate + L-Glutamine + H2O <=> AMP + Diphosphate + GMP + L-Glutamate (R01231, EC 6.3.5.2). Catalysed by GMP synthase (glutamine-hydrolysing): guaA.
3. GMP <=> GDP. ATP + GMP <=> ADP + GDP (R00332, EC 2.7.4.8). Catalysed by guanylate kinase: gmk (SFxv_4016).
4. GDP <=> GTP. ATP + GDP <=> ADP + GTP (R00330, EC 2.7.4.6). Catalysed by nucleoside-diphosphate kinase: ndk (SFxv_2819).

Adenine ribonucleotide biosynthesis, IMP => ADP,ATP (module M00049, complete in this genome)
1. IMP => N6-(1,2-Dicarboxyethyl)-AMP. GTP + IMP + L-Aspartate <=> GDP + Orthophosphate + N6-(1,2-Dicarboxyethyl)-AMP (R01135, EC 6.3.4.4). Catalysed by adenylosuccinate synthase: purA (SFxv_4721).
2. N6-(1,2-Dicarboxyethyl)-AMP => AMP. N6-(1,2-Dicarboxyethyl)-AMP <=> Fumarate + AMP (R01083, EC 4.3.2.2). Catalysed by adenylosuccinate lyase: purB.
3. AMP <=> ADP. ATP + AMP <=> 2 ADP (R00127, EC 2.7.4.3). Catalysed by adenylate kinase: adk (SFxv_0464).
4. ADP <=> ATP. ATP + NDP <=> ADP + Nucleoside triphosphate (R00331, EC 2.7.4.6). Catalysed by nucleoside-diphosphate kinase: ndk.

Deoxyribonucleotide biosynthesis, ADP/GDP/CDP/UDP => dATP/dGTP/dCTP/dUTP (module M00053, complete in this genome)
1. ADP => dADP. dADP + Thioredoxin disulfide + H2O <=> Thioredoxin + ADP (R02017, EC 1.17.4.1). Catalysed by ribonucleoside-diphosphate reductase alpha chain: nrdA (SFxv_2557), nrdE (SFxv_2965); ribonucleoside-diphosphate reductase beta chain: nrdB (SFxv_2558), nrdF (SFxv_2966).
2. dADP <=> dATP. ATP + dADP <=> ADP + dATP (R01137, EC 2.7.4.6). Catalysed by nucleoside-diphosphate kinase: ndk.
3. New starting compound: GDP => dGDP. dGDP + Thioredoxin disulfide + H2O <=> GDP + Thioredoxin (R02019, EC 1.17.4.1). Catalysed by ribonucleoside-diphosphate reductase alpha chain: nrdA, nrdE; ribonucleoside-diphosphate reductase beta chain: nrdB, nrdF.
4. dGDP <=> dGTP. ATP + dGDP <=> ADP + dGTP (R01857, EC 2.7.4.6). Catalysed by nucleoside-diphosphate kinase: ndk.
5. New starting compound: CDP => dCDP. dCDP + Thioredoxin disulfide + H2O <=> Thioredoxin + CDP (R02024, EC 1.17.4.1). Catalysed by ribonucleoside-diphosphate reductase alpha chain: nrdA, nrdE; ribonucleoside-diphosphate reductase beta chain: nrdB, nrdF.
6. dCDP => dCTP. ATP + dCDP <=> ADP + dCTP (R02326, EC 2.7.4.6). Catalysed by nucleoside-diphosphate kinase: ndk.
7. New starting compound: UDP => dUDP. dUDP + Thioredoxin disulfide + H2O <=> Thioredoxin + UDP (R02018, EC 1.17.4.1). Catalysed by ribonucleoside-diphosphate reductase alpha chain: nrdA, nrdE; ribonucleoside-diphosphate reductase beta chain: nrdB, nrdF.
8. dUDP => dUTP. ATP + dUDP <=> ADP + dUTP (R02331, EC 2.7.4.6). Catalysed by nucleoside-diphosphate kinase: ndk.

Adenine ribonucleotide degradation, AMP => Urate (module M00958, partly present)
1. AMP => IMP. Reaction R00181. No gene is listed for this step.
2. IMP => Inosine. IMP + H2O <=> Inosine + Orthophosphate (R01126, EC 3.1.3.5, 3.1.3.-). Catalysed by 5'/3'-nucleotidase: surE (SFxv_3035); 5'-nucleotidase / UDP-sugar diphosphatase: ushA (SFxv_0470), ushA (SFxv_5032); GMP/IMP 5'-nucleotidase: yrfG (SFxv_3729).
3. From the substrate of step 1: AMP => Adenosine. AMP + H2O <=> Adenosine + Orthophosphate (R00183, EC 3.1.3.5). Catalysed by 5'/3'-nucleotidase: surE; 5'-nucleotidase / UDP-sugar diphosphatase: ushA.
4. Adenosine => Inosine. Adenosine + H2O <=> Inosine + Ammonia (R01560, EC 3.5.4.4). Catalysed by adenosine deaminase: add (SFxv_1849); purine-nucleoside/S-methyl-5'-thioadenosine phosphorylase / adenosine deaminase: yfiH (SFxv_2912).
5. Inosine <=> Hypoxanthine. Inosine + Orthophosphate <=> Hypoxanthine + alpha-D-Ribose 1-phosphate (R01863, EC 2.4.2.1). Catalysed by purine-nucleoside phosphorylase: deoD (SFxv_4809); purine-nucleoside/S-methyl-5'-thioadenosine phosphorylase / adenosine deaminase: yfiH; purine/pyrimidine-nucleoside phosphorylase: yaiE (SFxv_0367).
6. Hypoxanthine => Xanthine. Hypoxanthine + NAD+ + H2O <=> Xanthine + NADH + H+ (R01768, EC 1.17.1.4). Catalysed by xanthine dehydrogenase FAD-binding subunit: xdhB (SFxv_3142); xanthine dehydrogenase iron-sulfur-binding subunit: xdhC (SFxv_3143).
7. Xanthine => Urate. Xanthine + NAD+ + H2O <=> Urate + NADH + H+ (R02103, EC 1.17.1.4). Catalysed by xanthine dehydrogenase FAD-binding subunit: xdhB; xanthine dehydrogenase iron-sulfur-binding subunit: xdhC.

Guanine ribonucleotide degradation, GMP => Urate (module M00959, partly present)
1. GMP => Guanosine. GMP + H2O <=> Guanosine + Orthophosphate (R01227, EC 3.1.3.5, 3.1.3.-). Catalysed by 5'/3'-nucleotidase: surE; 5'-nucleotidase / UDP-sugar diphosphatase: ushA; GMP/IMP 5'-nucleotidase: yrfG.
2. Guanosine <=> Guanine. Guanosine + Orthophosphate <=> Guanine + alpha-D-Ribose 1-phosphate (R02147, EC 2.4.2.1). Catalysed by purine-nucleoside phosphorylase: deoD; purine-nucleoside/S-methyl-5'-thioadenosine phosphorylase / adenosine deaminase: yfiH; purine/pyrimidine-nucleoside phosphorylase: yaiE.
3. Guanine => Xanthine. Reaction R01676. No gene is listed for this step.
4. Xanthine => Urate. Reaction R02103 (xdhB, xdhC), as in step 7 of module M00958.

Further reactions
5-Hydroxyisourate => 5-Hydroxy-2-oxo-4-ureido-2,5-dihydro-1H-imidazole-5-carboxylate. 5-Hydroxyisourate + H2O <=> 5-Hydroxy-2-oxo-4-ureido-2,5-dihydro-1H-imidazole-5-carboxylate (R06601, EC 3.5.2.17). Catalysed by 5-hydroxyisourate hydrolase: yedX (SFxv_2249).
D-Ribose 5-phosphate => 5-Phospho-alpha-D-ribose 1-diphosphate. ATP + D-Ribose 5-phosphate <=> AMP + 5-Phospho-alpha-D-ribose 1-diphosphate (R01049, EC 2.7.6.1). Catalysed by ribose-phosphate pyrophosphokinase: prs (SFxv_1382).
1-(5'-Phosphoribosyl)-5-amino-4-imidazolecarboxamide <=> 5-Amino-4-imidazolecarboxyamide. 1-(5'-Phosphoribosyl)-5-amino-4-imidazolecarboxamide + Diphosphate <=> 5-Amino-4-imidazolecarboxyamide + 5-Phospho-alpha-D-ribose 1-diphosphate (R04378, EC 2.4.2.7). Catalysed by adenine phosphoribosyltransferase: apt (SFxv_0459).
AMP => Adenine. AMP + H2O <=> Adenine + D-Ribose 5-phosphate (R00182, EC 3.2.2.4). Catalysed by AMP nucleosidase: amn (SFxv_2287); pyrimidine/purine-5'-nucleotide nucleosidase: SFxv_3080.
Adenine => Hypoxanthine. Adenine + H2O <=> Hypoxanthine + Ammonia (R01244, EC 3.5.4.2). Catalysed by adenine deaminase: ade (SFxv_4128).
Hypoxanthine => IMP. IMP + Diphosphate <=> Hypoxanthine + 5-Phospho-alpha-D-ribose 1-diphosphate (R01132, EC 2.4.2.8). Catalysed by hypoxanthine phosphoribosyltransferase: hpt (SFxv_0128).
Adenine <=> Deoxyadenosine. Deoxyadenosine + Orthophosphate <=> Adenine + 2-Deoxy-D-ribose 1-phosphate (R02557, EC 2.4.2.1). Catalysed by purine-nucleoside phosphorylase: deoD.
dAMP <=> dADP. ATP + dAMP <=> ADP + dADP (R01547, EC 2.7.4.3). Catalysed by adenylate kinase: adk.
dAMP <=> Deoxyadenosine. dAMP + H2O <=> Deoxyadenosine + Orthophosphate (R02088, EC 3.1.3.5, 3.1.3.89). Catalysed by 5'/3'-nucleotidase: surE; 5'-deoxynucleotidase: yfbR (SFxv_2612); 5'-nucleotidase / UDP-sugar diphosphatase: ushA.
Deoxyadenosine => Deoxyinosine. Deoxyadenosine + H2O <=> Deoxyinosine + Ammonia (R02556, EC 3.5.4.4). Catalysed by adenosine deaminase: add.
Deoxyinosine <=> Hypoxanthine. Deoxyinosine + Orthophosphate <=> Hypoxanthine + 2-Deoxy-D-ribose 1-phosphate (R02748, EC 2.4.2.1). Catalysed by purine-nucleoside phosphorylase: deoD.
AMP <=> Adenine. AMP + Diphosphate <=> Adenine + 5-Phospho-alpha-D-ribose 1-diphosphate (R00190, EC 2.4.2.7). Catalysed by adenine phosphoribosyltransferase: apt.
Inosine <=> IMP. ATP + Inosine <=> ADP + IMP (R01131, EC 2.7.1.73). Catalysed by inosine kinase: gsk (SFxv_0467).
Adenosine <=> Adenine. Adenosine + Orthophosphate <=> Adenine + alpha-D-Ribose 1-phosphate (R01561, EC 2.4.2.1). Catalysed by purine-nucleoside phosphorylase: deoD; purine-nucleoside/S-methyl-5'-thioadenosine phosphorylase / adenosine deaminase: yfiH; purine/pyrimidine-nucleoside phosphorylase: yaiE.
Xanthine => Xanthosine 5'-phosphate. Xanthosine 5'-phosphate + Diphosphate <=> Xanthine + 5-Phospho-alpha-D-ribose 1-diphosphate (R02142, EC 2.4.2.22, 2.4.2.8). Catalysed by hypoxanthine phosphoribosyltransferase: hpt; xanthine phosphoribosyltransferase: gpt (SFxv_0303).
Xanthosine 5'-phosphate => Xanthosine. Xanthosine 5'-phosphate + H2O <=> Xanthosine + Orthophosphate (R02719, EC 3.1.3.5). Catalysed by 5'/3'-nucleotidase: surE; 5'-nucleotidase / UDP-sugar diphosphatase: ushA.
Xanthosine <=> Xanthine. Xanthosine + Orthophosphate <=> Xanthine + alpha-D-Ribose 1-phosphate (R02297, EC 2.4.2.1). Catalysed by purine-nucleoside phosphorylase: deoD; purine/pyrimidine-nucleoside phosphorylase: yaiE.
Allantoate => (S)-Ureidoglycine. Allantoate + H2O <=> (S)-Ureidoglycine + Ammonia + CO2 (R02423, EC 3.5.3.9). Catalysed by allantoate deiminase: SFxv_0497.
(S)-Ureidoglycolate <=> Urea + Glyoxylate. (S)-Ureidoglycolate <=> Glyoxylate + Urea (R00776, EC 4.3.2.3). Catalysed by ureidoglycolate lyase: allA (SFxv_0490).
Oxalureate => Oxamate + Carbamoyl phosphate. Carbamoyl phosphate + Oxamate <=> Orthophosphate + Oxalureate (R02937, EC 2.1.3.5). Catalysed by oxamate carbamoyltransferase subunit AllH: ylbF (SFxv_0498).
Carbamoyl phosphate => HCO3- + Ammonia. ATP + Ammonia + HCO3- <=> ADP + Carbamoyl phosphate + H2O (R00150, EC 2.7.2.2). Catalysed by carbamate kinase: ybcF (SFxv_0499).
P1,P4-Bis(5'-adenosyl)tetraphosphate => ADP. P1,P4-Bis(5'-adenosyl)tetraphosphate + H2O <=> 2 ADP (R00125, EC 3.6.1.41). Catalysed by bis(5'-nucleosyl)-tetraphosphatase (symmetrical): apaH (SFxv_0048).
ATP => AMP. ATP + H2O <=> AMP + Diphosphate (R00087, EC 3.6.1.9). Catalysed by nucleoside triphosphate diphosphatase: mazG (SFxv_3067).
ATP => 3',5'-Cyclic AMP. ATP <=> 3',5'-Cyclic AMP + Diphosphate (R00089, EC 4.6.1.1). Catalysed by adenylate cyclase, class 1: cyaA (SFxv_4226).
3',5'-Cyclic AMP => AMP. 3',5'-Cyclic AMP + H2O <=> AMP (R00191, EC 3.1.4.53). Catalysed by 3',5'-cyclic-AMP phosphodiesterase: cpdA (SFxv_3373).
ATP => dATP. ATP + Formate <=> dATP + CO2 + H2O (R11634, EC 1.1.98.6). Catalysed by ribonucleoside-triphosphate reductase (formate): nrdD (SFxv_4637).
GMP => IMP. IMP + Ammonia + NADP+ <=> GMP + NADPH + H+ (R01134, EC 1.7.1.7). Catalysed by GMP reductase: guaC (SFxv_0107).
GMP <=> Guanosine. ATP + Guanosine <=> ADP + GMP (R01228, EC 2.7.1.73). Catalysed by inosine kinase: gsk.
Guanine => GMP. GMP + Diphosphate <=> Guanine + 5-Phospho-alpha-D-ribose 1-diphosphate (R01229, EC 2.4.2.22, 2.4.2.8). Catalysed by hypoxanthine phosphoribosyltransferase: hpt; xanthine phosphoribosyltransferase: gpt.
dGTP => dGMP. dGTP + H2O <=> dGMP + Diphosphate (R01855, EC 3.6.1.-). Catalysed by XTP/dITP diphosphohydrolase: rdgB (SFxv_3225).
dGMP <=> Deoxyguanosine. dGMP + H2O <=> Deoxyguanosine + Orthophosphate (R01968, EC 3.1.3.5, 3.1.3.89). Catalysed by 5'/3'-nucleotidase: surE; 5'-deoxynucleotidase: yfbR; 5'-nucleotidase / UDP-sugar diphosphatase: ushA.
dGMP <=> dGDP. ATP + dGMP <=> ADP + dGDP (R02090, EC 2.7.4.8). Catalysed by guanylate kinase: gmk.
N6-Succino-2-amino-2'-deoxyadenylate => dZMP. N6-Succino-2-amino-2'-deoxyadenylate <=> dZMP + Fumarate (R12851, EC 4.3.2.2). Catalysed by adenylosuccinate lyase: purB.
dZMP => dZDP. dZMP + ATP <=> dZDP + ADP (R12852, EC 2.7.4.8). Catalysed by guanylate kinase: gmk.
dZDP => dZTP. dZDP + ATP <=> dZTP + ADP (R12853, EC 2.7.4.6). Catalysed by nucleoside-diphosphate kinase: ndk.
Deoxyguanosine <=> Guanine. Deoxyguanosine + Orthophosphate <=> Guanine + 2-Deoxy-D-ribose 1-phosphate (R01969, EC 2.4.2.1). Catalysed by purine-nucleoside phosphorylase: deoD.
dGTP => Deoxyguanosine. dGTP + H2O <=> Deoxyguanosine + Triphosphate (R01856, EC 3.1.5.1). Catalysed by dGTPase: dgt (SFxv_0160).
GTP => GMP. GTP + H2O <=> GMP + Diphosphate (R00426, EC 3.6.1.9). Catalysed by nucleoside triphosphate diphosphatase: mazG.
GTP => Guanosine 3'-diphosphate 5'-triphosphate. ATP + GTP <=> AMP + Guanosine 3'-diphosphate 5'-triphosphate (R00429, EC 2.7.6.5). Catalysed by GTP pyrophosphokinase: relA (SFxv_3068); GTP diphosphokinase / guanosine-3',5'-bis(diphosphate) 3'-diphosphatase: spoT (SFxv_4018).
Guanosine 3'-diphosphate 5'-triphosphate <=> Guanosine 3',5'-bis(diphosphate). Guanosine 3'-diphosphate 5'-triphosphate + H2O <=> Guanosine 3',5'-bis(diphosphate) + Orthophosphate (R03409, EC 3.6.1.11, 3.6.1.40). Catalysed by exopolyphosphatase / guanosine-5'-triphosphate,3'-diphosphate pyrophosphatase: ppx (SFxv_2800), gpp (SFxv_4198).
Guanosine 3',5'-bis(diphosphate) <=> GDP. Guanosine 3',5'-bis(diphosphate) + H2O <=> GDP + Diphosphate (R00336, EC 3.1.7.2). Catalysed by GTP diphosphokinase / guanosine-3',5'-bis(diphosphate) 3'-diphosphatase: spoT.
GTP => 3',5'-Cyclic GMP. GTP <=> 3',5'-Cyclic GMP + Diphosphate (R00434, EC 4.6.1.1). Catalysed by adenylate cyclase, class 1: cyaA.
GTP => dGTP. GTP + Formate <=> dGTP + CO2 + H2O (R11633, EC 1.1.98.6). Catalysed by ribonucleoside-triphosphate reductase (formate): nrdD.
ITP => IDP. ITP + H2O <=> IDP + Orthophosphate (R00719, EC 3.6.1.73). Catalysed by inosine/xanthosine triphosphatase: yjjX (SFxv_4820).
IDP <=> ITP. ATP + IDP <=> ADP + ITP (R00722, EC 2.7.4.6). Catalysed by nucleoside-diphosphate kinase: ndk.
ITP => IMP. ITP + H2O <=> IMP + Diphosphate (R00720, EC 3.6.1.66). Catalysed by XTP/dITP diphosphohydrolase: rdgB; nucleoside triphosphate diphosphatase: mazG.
ADP-ribose => D-Ribose 5-phosphate. ADP-ribose + H2O <=> AMP + D-Ribose 5-phosphate (R01054, EC 3.6.1.13, 3.6.1.-). Catalysed by ADP-ribose diphosphatase: nudF (SFxv_3375); ADP compounds hydrolase: nudE (SFxv_3726).
alpha-D-Ribose 1-phosphate <=> D-Ribose 5-phosphate (R01057, EC 5.4.2.2, 5.4.2.7). Catalysed by phosphoglucomutase: pgm (SFxv_0667); phosphopentomutase: yhfW (SFxv_3709), deoB (SFxv_4808).
XTP => Xanthosine 5'-phosphate. XTP + H2O <=> Xanthosine 5'-phosphate + Diphosphate (R02720, EC 3.6.1.66). Catalysed by XTP/dITP diphosphohydrolase: rdgB.
dIDP <=> dITP. ATP + dIDP <=> ADP + dITP (R03530, EC 2.7.4.6). Catalysed by nucleoside-diphosphate kinase: ndk.
dITP => 2'-Deoxyinosine 5'-phosphate. dITP + H2O <=> 2'-Deoxyinosine 5'-phosphate + Diphosphate (R03531, EC 3.6.1.66). Catalysed by XTP/dITP diphosphohydrolase: rdgB.
2',3'-Cyclic AMP => 3'-AMP. 2',3'-Cyclic AMP + H2O <=> 3'-AMP (R03537, EC 3.1.4.16). Catalysed by 2',3'-cyclic-nucleotide 2'-phosphodiesterase / 3'-nucleotidase: cpdB (SFxv_4662).
3'-AMP => Adenosine. 3'-AMP + H2O <=> Adenosine + Orthophosphate (R01562, EC 3.1.3.6). Catalysed by 2',3'-cyclic-nucleotide 2'-phosphodiesterase / 3'-nucleotidase: cpdB; 5'/3'-nucleotidase: surE.
2',3'-Cyclic GMP => Guanosine 3'-phosphate. 2',3'-Cyclic GMP + H2O <=> Guanosine 3'-phosphate (R05135, EC 3.1.4.16). Catalysed by 2',3'-cyclic-nucleotide 2'-phosphodiesterase / 3'-nucleotidase: cpdB.
Guanosine 3'-phosphate => Guanosine. Guanosine 3'-phosphate + H2O <=> Guanosine + Orthophosphate (R02148, EC 3.1.3.6). Catalysed by 2',3'-cyclic-nucleotide 2'-phosphodiesterase / 3'-nucleotidase: cpdB; 5'/3'-nucleotidase: surE.
Sulfate => Adenylyl sulfate. ATP + Sulfate <=> Diphosphate + Adenylyl sulfate (R00529, EC 2.7.7.4). Catalysed by sulfate adenylyltransferase subunit 1: cysN (SFxv_3042); sulfate adenylyltransferase subunit 2: cysD (SFxv_3043).
Adenylyl sulfate => 3'-Phosphoadenylyl sulfate. ATP + Adenylyl sulfate <=> ADP + 3'-Phosphoadenylyl sulfate (R00509, EC 2.7.1.25). Catalysed by adenylylsulfate kinase: cysC (SFxv_3041).

Modules complete in this genome
De novo purine biosynthesis, PRPP + glutamine => IMP (M00048)
Adenine ribonucleotide biosynthesis, IMP => ADP,ATP (M00049)
Guanine ribonucleotide biosynthesis, IMP => GDP,GTP (M00050)
Deoxyribonucleotide biosynthesis, ADP/GDP/CDP/UDP => dATP/dGTP/dCTP/dUTP (M00053)
PRPP biosynthesis, ribose-5P => PRPP (M00005)
